# Biotin metabolism - Vreelandella aquamarina SCSIO 43005
KEGG pathway hmd00780
Organism: Vreelandella aquamarina SCSIO 43005 (Prokaryotes > Bacteria > other Gammaproteobacteria > Vreelandella)
Projected from a reference pathway through KEGG orthologs, so not all of it need apply to this organism.
Class: Metabolism > Metabolism of cofactors and vitamins

[Biotin biosynthesis, pimeloyl-ACP/CoA => biotin (module M00123, complete in this genome)]
(1) Pimeloyl-[acyl-carrier protein] => 8-Amino-7-oxononanoate. Pimeloyl-[acyl-carrier protein] + L-Alanine <=> 8-Amino-7-oxononanoate + Acyl-carrier protein + CO2 (R10124, EC 2.3.1.47). Catalysed by 8-amino-7-oxononanoate synthase: bioF (CTT34_03295).
(2) New starting compound: Pimeloyl-CoA => 8-Amino-7-oxononanoate. Pimeloyl-CoA + L-Alanine <=> 8-Amino-7-oxononanoate + CoA + CO2 (R03210, EC 2.3.1.47). Catalysed by 8-amino-7-oxononanoate synthase: bioF.
(3) 8-Amino-7-oxononanoate => 7,8-Diaminononanoate. S-Adenosyl-L-methionine + 8-Amino-7-oxononanoate <=> S-Adenosyl-4-methylthio-2-oxobutanoate + 7,8-Diaminononanoate (R03231, EC 2.6.1.62). Catalysed by adenosylmethionine---8-amino-7-oxononanoate aminotransferase: bioA (CTT34_03275).
(4) 7,8-Diaminononanoate => Dethiobiotin. ATP + 7,8-Diaminononanoate + CO2 <=> ADP + Orthophosphate + Dethiobiotin (R03182, EC 6.3.3.3). Catalysed by dethiobiotin synthetase: bioD (CTT34_03280).
(5) Dethiobiotin => Biotin. Dethiobiotin + Sulfur donor + 2 S-Adenosyl-L-methionine + 2 e- + 2 H+ <=> Biotin + 2 L-Methionine + 2 5'-Deoxyadenosine (R01078, EC 2.8.1.6). Catalysed by biotin synthase: bioB (CTT34_03300).

[Pimeloyl-ACP biosynthesis, BioC-BioH pathway, malonyl-ACP => pimeloyl-ACP (module M00572, partly present)]
(1) Malonyl-[acyl-carrier protein] => Malonyl-[acp] methyl ester. S-Adenosyl-L-methionine + Malonyl-[acyl-carrier protein] <=> S-Adenosyl-L-homocysteine + Malonyl-[acp] methyl ester (R09543, EC 2.1.1.197). Catalysed by malonyl-CoA O-methyltransferase: CTT34_03285.
(2) Malonyl-[acp] methyl ester => 3-Ketoglutaryl-[acp] methyl ester. Malonyl-[acp] methyl ester + Malonyl-[acyl-carrier protein] <=> 3-Ketoglutaryl-[acp] methyl ester + CO2 + Acyl-carrier protein (R10115, EC 2.3.1.179, 2.3.1.41). Catalysed by 3-oxoacyl-[acyl-carrier-protein] synthase I: CTT34_00690; 3-oxoacyl-[acyl-carrier-protein] synthase II: fabF (CTT34_11195).
(3) 3-Ketoglutaryl-[acp] methyl ester => 3-Hydroxyglutaryl-[acp] methyl ester. 3-Ketoglutaryl-[acp] methyl ester + NADPH + H+ <=> 3-Hydroxyglutaryl-[acp] methyl ester + NADP+ (R10116, EC 1.1.1.100). Catalysed by 3-oxoacyl-[acyl-carrier protein] reductase: fabG (CTT34_10420), fabG (CTT34_11205).
(4) 3-Hydroxyglutaryl-[acp] methyl ester => Enoylglutaryl-[acp] methyl ester. 3-Hydroxyglutaryl-[acp] methyl ester <=> Enoylglutaryl-[acp] methyl ester + H2O (R10117, EC 4.2.1.59). Catalysed by 3-hydroxyacyl-[acyl-carrier-protein] dehydratase: fabZ (CTT34_02850).
(5) Enoylglutaryl-[acp] methyl ester => Glutaryl-[acp] methyl ester. Reaction R10118. No gene is listed for this step.
(6) Glutaryl-[acp] methyl ester => 3-Ketopimeloyl-[acp] methyl ester. Glutaryl-[acp] methyl ester + Malonyl-[acyl-carrier protein] <=> 3-Ketopimeloyl-[acp] methyl ester + CO2 + Acyl-carrier protein (R10119, EC 2.3.1.179, 2.3.1.41). Catalysed by 3-oxoacyl-[acyl-carrier-protein] synthase I: CTT34_00690; 3-oxoacyl-[acyl-carrier-protein] synthase II: fabF.
(7) 3-Ketopimeloyl-[acp] methyl ester => 3-Hydroxypimeloyl-[acp] methyl ester. 3-Ketopimeloyl-[acp] methyl ester + NADPH + H+ <=> 3-Hydroxypimeloyl-[acp] methyl ester + NADP+ (R10120, EC 1.1.1.100). Catalysed by 3-oxoacyl-[acyl-carrier protein] reductase: fabG.
(8) 3-Hydroxypimeloyl-[acp] methyl ester => Enoylpimeloyl-[acp] methyl ester. 3-Hydroxypimeloyl-[acp] methyl ester <=> Enoylpimeloyl-[acp] methyl ester + H2O (R10121, EC 4.2.1.59). Catalysed by 3-hydroxyacyl-[acyl-carrier-protein] dehydratase: fabZ.
(9) Enoylpimeloyl-[acp] methyl ester => Pimeloyl-[acyl-carrier protein] methyl ester. Reaction R10122. No gene is listed for this step.
(10) Pimeloyl-[acyl-carrier protein] methyl ester => Pimeloyl-[acyl-carrier protein]. Pimeloyl-[acyl-carrier protein] methyl ester + H2O <=> Pimeloyl-[acyl-carrier protein] + Methanol (R09725, EC 3.1.1.85). Catalysed by pimeloyl-[acyl-carrier protein] methyl ester esterase: CTT34_03290.

[Further reactions]
- 8-Amino-7-(carboxyamino)nonanoate => Dethiobiotin. 8-Amino-7-(carboxyamino)nonanoate + ATP <=> Dethiobiotin + ADP + Orthophosphate (R12934, EC 6.3.3.3). Catalysed by dethiobiotin synthetase: bioD.
- Biotin => Biotinyl-5'-AMP. ATP + Biotin <=> Diphosphate + Biotinyl-5'-AMP (R01074, EC 6.3.4.15). Catalysed by BirA family transcriptional regulator, biotin operon repressor / biotin---[acetyl-CoA-carboxylase] ligase: CTT34_00805.
- Biotinyl-5'-AMP => Holo-[carboxylase]. Biotinyl-5'-AMP + Apo-[carboxylase] <=> AMP + Holo-[carboxylase] (R05145, EC 6.3.4.15). Catalysed by BirA family transcriptional regulator, biotin operon repressor / biotin---[acetyl-CoA-carboxylase] ligase: CTT34_00805.

[Modules complete in this genome]
- Biotin biosynthesis, pimeloyl-ACP/CoA => biotin (M00123)
